Tryptophan metabolism in Lactobacillus crispatus
Subsystem of Lactobacillus crispatus strain UMNLC7 (Tjmoutinho/Lactobacillus), a genome-scale metabolic model of Lactobacillus crispatus. It holds 5 reactions and 2 genes.
The model file names no subsystems; reactions are grouped by the subsystem or pathway that their identifiers have in BiGG, VMH, KEGG or MetaCyc, so a group may be only a fragment of its pathway.

reaction | equation | compartment | EC | gene rule | PMID
rxn03360_c: 5-Hydroxykynurenamine decarboxy-lyase | CO2 + 5-Hydroxykynurenamine ⇌ H+ + 5-Hydroxykynurenine | cytosol | 4.1.1.28 | 47770__SBML_DOTJSBML_DOT__peg_._1143 | -
rxn00484_c: L-Tryptophan decarboxy-lyase | L-Tryptophan + H+ → CO2 + Tryptamine | cytosol | 4.1.1.105, 4.1.1.28 | 47770__SBML_DOTJSBML_DOT__peg_._1143 | -
rxn03366_c: rxn03366 | H2O + NADP + 5-(2'-Formylethyl)-4,6-dihydroxypicolinate ⇌ NADPH + 2 H+ + 5-(2'-Carboxyethyl)-4,6-dihydroxypicolinate | cytosol | 1.2.1.- | 47770__SBML_DOTJSBML_DOT__peg_._1640 | -
rxn03365_c: rxn03365 | H2O + NAD + 5-(2'-Formylethyl)-4,6-dihydroxypicolinate ⇌ NADH + 2 H+ + 5-(2'-Carboxyethyl)-4,6-dihydroxypicolinate | cytosol | 1.2.1.- | 47770__SBML_DOTJSBML_DOT__peg_._1640 | -
rxn01948_c: 5-Hydroxy-L-tryptophan decarboxy-lyase | H+ + 5-Hydroxy-L-tryptophan ⇌ CO2 + Serotonin | cytosol | 4.1.1.28 | 47770__SBML_DOTJSBML_DOT__peg_._1143 | -

Genes: 47770__SBML_DOTJSBML_DOT__peg_._1143, 47770__SBML_DOTJSBML_DOT__peg_._1640